Lactobacillus pentosus DSM 20314 (Tjmoutinho/Lactobacillus): Aminobenzoate degradation
Organism: Lactiplantibacillus pentosus DSM 20314
3 reactions and 2 genes.
The model file names no subsystems; reactions are grouped by the subsystem or pathway that their identifiers have in BiGG, VMH, KEGG or MetaCyc, so a group may be only a fragment of its pathway.

1. Acylamide aminohydrolase (rxn03869_c), EC 3.5.1.4
   H2O + Benzamide -> NH3 + Benzoate  (cytosol)
   Genes: 1423791_._3_._peg_._2984

2. rxn03721 (rxn03721_c), EC 3.1.8.1
   H2O + DNTP <-> H+ + PNP + DETP  (cytosol)
   Genes: 1423791_._3_._peg_._2714

3. rxn03837 (rxn03837_c), EC 3.1.8.1
   H2O + Paraoxon <-> H+ + PNP + Diethylphosphoric acid  (cytosol)
   Genes: 1423791_._3_._peg_._2714

Genes: 1423791_._3_._peg_._2984, 1423791_._3_._peg_._2714